One subsystem of Rectum.out.p_ctg.gfa.seq.fa.len.linear.fa.bin.721 (ParkinsonLab/ChickenGIT_modeling), a genome-scale metabolic model of an organism or community that the file does not name: 3 reactions and 3 genes.

1. 5-phosphoribosylamine:diphosphate phospho-alpha-D-ribosyltransferase (glutamate-amidating), EC 2.4.2.14
   H2O + PRPP + L-Glutamine => H+ + PPi + L-Glutamate + 5-Phosphoribosylamine  (cytosol)
   Genes: sequence_2_1132883_1131546
   KEGG R01072; MetaNetX MNXR100287

2. 5-Phospho-D-ribosylamine:glycine ligase (ADP-forming), EC 6.3.4.13, 6.3.1.3
   ATP + Glycine + 5-Phosphoribosylamine => ADP + Phosphate + H+ + GAR  (cytosol)
   Genes: sequence_2_1128211_1127093
   KEGG R04144; MetaNetX MNXR103139

3. 2-(Formamido)-N1-(5-phosphoribosyl)acetamidine cyclo-ligase (ADP-forming), EC 6.3.3.1
   ATP + 5'-Phosphoribosylformylglycinamidine => ADP + Phosphate + H+ + AIR  (cytosol)
   Genes: sequence_2_1131239_1130433
   MetaNetX MNXR108734

Genes: sequence_2_1132883_1131546, sequence_2_1128211_1127093, sequence_2_1131239_1130433

Subsystem: 5-aminoimidazole ribonucleotide biosynthesis II